Shewanella_baltica_S32_bc27__testmultiplegenomes_RAST_fbamodel_SEED_model (TheMEMOLab/SalmonMicrobialGenomeAtlas_SMGA): Methane metabolism
Organism: Shewanella baltica
5 reactions and 4 genes.
The model file names no subsystems; reactions are grouped by the subsystem or pathway that their identifiers have in BiGG, VMH, KEGG or MetaCyc, so a group may be only a fragment of its pathway.

1. D-Fructose-1,6-bisphosphate 1-phosphohydrolase (rxn00549_c0), EC 3.1.3.11
   H2O + D-fructose-1,6-bisphosphate => Phosphate + D-fructose-6-phosphate  (cytosol_0)
   Genes: Shewanella_baltica_S32_bc27__testmultiplegenomes.RAST.CDS.640

2. D fructose 1 6 bisphosphate D glyceraldehyde 3 phosphate lyase glycerone phosphate forming (rxn00786_c0), EC 4.1.2.13
   D-fructose-1,6-bisphosphate <=> Glycerone-phosphate + Glyceraldehyde3-phosphate  (cytosol_0)
   Genes: Shewanella_baltica_S32_bc27__testmultiplegenomes.RAST.CDS.3641

3. S-(hydroxymethyl)glutathione dehydrogenase (rxn04792_c0), EC 1.-.-.-, 1.1.1.284
   NAD + S-(Hydroxymethyl)glutathione <=> NADH + H+ + S-Formylglutathione  (cytosol_0)
   Genes: Shewanella_baltica_S32_bc27__testmultiplegenomes.RAST.CDS.2513

4. S-Formylglutathione hydrolase (rxn00377_c0), EC 3.1.2.12
   H2O + S-Formylglutathione <=> GSH + Formate + H+  (cytosol_0)
   Genes: Shewanella_baltica_S32_bc27__testmultiplegenomes.RAST.CDS.2512

5. S-(hydroxymethyl)glutathione synthase (rxn04791_c0), EC 4.4.1.22
   GSH + Formaldehyde <=> S-(Hydroxymethyl)glutathione  (cytosol_0)
   Genes: unknown gene